One subsystem of 479117.4 (emmamglass/ProbioticsAndWomensHealth), a genome-scale metabolic model of Brevibacterium ravenspurgense: 7 reactions and 10 genes.
The model file names no subsystems; reactions are grouped by the subsystem or pathway that their identifiers have in BiGG, VMH, KEGG or MetaCyc, so a group may be only a fragment of its pathway.
Identifiers like cgt:cgR_2694 are KEGG genes, often of other species, which seem to stand in for this genome's matching genes.

1. Mannose-1-Phosphate Guanylyltransferase, EC 2.7.7.13
   GTP + D-Mannose1-phosphate → PPi + GDP-mannose  (cytosol)
   Genes: cgt:cgR_2694 or blut:EW640_00065 or ful:C4N20_04100

2. D-Allose-6-Phosphate Aldose-Ketose-Isomerase, EC 5.3.1.-
   D-Allose 6-phosphate ⇌ Allulose 6-phosphate  (cytosol)
   Genes: bri:FDF13_09570

3. D-Mannose 6-phosphate 1,6-phosphomutase, EC 5.4.2.8
   D-Mannose1-phosphate ⇌ D-mannose-6-phosphate  (cytosol)
   Genes: blut:EW640_05865 or bri:FDF13_07245

4. D-mannose-6-phosphate aldose-ketose-isomerase, EC 5.3.1.8
   D-mannose-6-phosphate ⇌ 6-O-phosphonato-beta-D-fructofuranose  (cytosol)
   Genes: blut:EW640_05920

5. Diphosphate:Beta-D-Fructose-6-Phosphate 1-Phosphotransferase, EC 2.7.1.90
   PPi + 6-O-phosphonato-beta-D-fructofuranose ⇌ 1,6-di-O-phosphonato-beta-D-fructofuranose + Phosphate + H+  (cytosol)
   Genes: blut:EW640_14335

6. D-Fructose 1-phosphate D-glyceraldehyde-3-phosphate-lyase, EC 4.1.2.13
   D-fructose-1-phosphate ⇌ Glycerone-phosphate + D-Glyceraldehyde  (cytosol)
   Genes: pacd:EGX94_04900

7. beta-D-Fructan fructohydrolase, EC 3.2.1.80
   Levan + H2O ⇌ D-Fructose  (cytosol)
   Genes: marf:CJ739_2575

Subsystem: Fructose and mannose metabolism